Starch and sucrose metabolism - Brachyspira pilosicoli P43/6/78
KEGG pathway bpip00500
Organism: Brachyspira pilosicoli P43/6/78 (Prokaryotes > Bacteria > Spirochaetota > Brachyspira)
Projected from a reference pathway through KEGG orthologs, so not all of it need apply to this organism.
Only part of this genome's gene assignments is listed here.
Class: Metabolism > Carbohydrate metabolism

Glycogen biosynthesis, glucose-1P => glycogen/starch (module M00854, complete in this genome):
1. D-Glucose 1-phosphate => UDP-glucose. Reaction R00289.
2. UDP-glucose => Amylose. Reaction R00292.
3. From the substrate of step 1: D-Glucose 1-phosphate => ADP-glucose. ATP + D-Glucose 1-phosphate <=> Diphosphate + ADP-glucose (R00948, EC 2.7.7.27). Catalysed by glucose-1-phosphate adenylyltransferase: glgC (BPP43_03310).
4. ADP-glucose => Amylose. ADP-glucose + Amylose <=> ADP + Amylose (R02421, EC 2.4.1.21). Catalysed by starch synthase: BPP43_00420, BPP43_05100.
5. Amylose <=> Starch (R02110, EC 2.4.1.18). Catalysed by 1,4-alpha-glucan branching enzyme: BPP43_08155.

Glycogen degradation, glycogen => glucose-6P (module M00855, partly present):
1. Starch => D-Glucose 1-phosphate. Starch + Orthophosphate <=> Amylose + D-Glucose 1-phosphate (R02111, EC 2.4.1.1). Catalysed by glycogen phosphorylase: BPP43_02025; 4-alpha-glucanotransferase: BPP43_01820.
2. D-Glucose 1-phosphate <=> D-Glucose 6-phosphate (R08639, EC 5.4.2.2). Catalysed by phosphoglucomutase: BPP43_09310.

Further reactions:
* D-Glucose 1-phosphate => CDP-glucose. CTP + D-Glucose 1-phosphate <=> Diphosphate + CDP-glucose (R00956, EC 2.7.7.33). Catalysed by glucose-1-phosphate cytidylyltransferase: BPP43_08455.
* D-Glucose => D-Glucose 6-phosphate. ATP + D-Glucose <=> ADP + D-Glucose 6-phosphate (R00299, EC 2.7.1.2). Catalysed by glucokinase: BPP43_06465.
* D-Glucose 6-phosphate <=> D-Fructose 6-phosphate (R00771, EC 5.3.1.9). Catalysed by glucose-6-phosphate isomerase: BPP43_05205.
* alpha,alpha'-Trehalose 6-phosphate => D-Glucose + D-Glucose 6-phosphate. H2O + alpha,alpha'-Trehalose 6-phosphate <=> D-Glucose + D-Glucose 6-phosphate (R00837, EC 3.2.1.122). Catalysed by maltose-6'-phosphate glucosidase: BPP43_01795.
* alpha,alpha-Trehalose => alpha,alpha'-Trehalose 6-phosphate. alpha,alpha-Trehalose + Protein N(pi)-phospho-L-histidine <=> alpha,alpha'-Trehalose 6-phosphate + Protein histidine (R02780, EC 2.7.1.201). Catalysed by sugar PTS system EIIA component: BPP43_05610.
* Cellobiose => 6-Phospho-beta-D-glucosyl-(1,4)-D-glucose. Protein N(pi)-phospho-L-histidine + Cellobiose <=> Protein histidine + 6-Phospho-beta-D-glucosyl-(1,4)-D-glucose (R11172, EC 2.7.1.205). Catalysed by cellobiose PTS system EIIA component: BPP43_07050; cellobiose PTS system EIIB component: BPP43_07080; cellobiose PTS system EIIC component: BPP43_07065, BPP43_07070.
* 6-Phospho-beta-D-glucosyl-(1,4)-D-glucose => D-Glucose 6-phosphate + D-Glucose. 6-Phospho-beta-D-glucosyl-(1,4)-D-glucose + H2O <=> D-Glucose + D-Glucose 6-phosphate (R00839, EC 3.2.1.86). Catalysed by 6-phospho-beta-glucosidase: BPP43_07055; 6-phospho-beta-glucosidase: BPP43_07060, BPP43_07925.
* Starch <=> Dextrin + Maltose (R02112, EC 3.2.1.133). Catalysed by cyclomaltodextrinase / maltogenic alpha-amylase / neopullulanase: BPP43_00235.
* Maltose => Maltose 6'-phosphate. Protein N(pi)-phospho-L-histidine + Maltose <=> Protein histidine + Maltose 6'-phosphate (R04111, EC 2.7.1.208). Catalysed by alpha-glucoside PTS system EIICB component: BPP43_01800; sugar PTS system EIIA component: BPP43_05610.
* Maltose 6'-phosphate => D-Glucose + D-Glucose 6-phosphate. H2O + Maltose 6'-phosphate <=> D-Glucose + D-Glucose 6-phosphate (R00838, EC 3.2.1.122). Catalysed by maltose-6'-phosphate glucosidase: BPP43_01795.
* Maltose => D-Glucose + Amylose. Amylose + n D-Glucose <=> n Maltose (R05196, EC 2.4.1.25). Catalysed by 4-alpha-glucanotransferase: BPP43_01820.
* Cyclomaltodextrin => Maltodextrin. Cyclomaltodextrin + H2O <=> Maltodextrin (R03122, EC 3.2.1.54). Catalysed by cyclomaltodextrinase / maltogenic alpha-amylase / neopullulanase: BPP43_00235.
* Maltodextrin => Maltose. Maltodextrin + H2O <=> Maltose (R11262, EC 3.2.1.133). Catalysed by cyclomaltodextrinase / maltogenic alpha-amylase / neopullulanase: BPP43_00235.
* Sucrose => D-Glucose + D-Fructose. Sucrose + H2O <=> D-Fructose + D-Glucose (R00801, EC 3.2.1.26). Catalysed by beta-fructofuranosidase: BPP43_10290.
* D-Fructose => D-Fructose 6-phosphate. ATP + D-Fructose <=> ADP + D-Fructose 6-phosphate (R00760, EC 2.7.1.4). Catalysed by fructokinase: BPP43_04460.
* Sucrose => Sucrose 6-phosphate. Sucrose + Protein N(pi)-phospho-L-histidine <=> Sucrose 6-phosphate + Protein histidine (R00811, EC 2.7.1.211). Catalysed by sucrose PTS system EIIBCA or EIIBC component: BPP43_10285.
* Sucrose 6-phosphate => D-Fructose + D-Glucose 6-phosphate. Sucrose 6-phosphate + H2O <=> D-Fructose + D-Glucose 6-phosphate (R03921, EC 3.2.1.26). Catalysed by beta-fructofuranosidase: BPP43_10290.

Modules complete in this genome:
* Glycogen biosynthesis, glucose-1P => glycogen/starch (M00854)
